Urea cycle in Clostridium citroniae WAL-17108
Subsystem of AGORA 1.03 Clostridium citroniae WAL-17108, a genome-scale metabolic model of Clostridium citroniae WAL-17108. It holds 8 reactions and 17 genes.

- Acetyl-CoA + L-glutamate(1-) -> N-acetyl-L-glutamate(2-) + CoA + H+ in the cytosol. N-acetylglutamate synthase (EC 2.3.1.1), encoded by 742733.3.peg.1635 or 742733.3.peg.1636.
- N(2)-acetyl-L-ornithine + H2O <-> acetate + Ornithine in the cytosol. Acetylornithine deacetylase, reversible, encoded by g.27477.CDS.2484 or g.27477.CDS.4208 or g.27477.CDS.1428 or g.27477.CDS.1453 or g.27477.CDS.1942.
- L-citrulline + H2O + 2 H+ <-> CO2 + Ammonium + Ornithine in the cytosol. L Citrulline N5 carbamoyldihydrolase, encoded by g.27477.CDS.1864.
- Carbamoyl phosphate + Ornithine <-> L-citrulline + H+ + phosphate in the cytosol. ornithine carbamoyltransferase (EC 2.1.3.3), encoded by g.27477.CDS.61 or g.27477.CDS.524 or g.27477.CDS.1802 or g.27477.CDS.5800.
- H+ + Ornithine -> CO2 + Putrescine in the cytosol. Ornithine Decarboxylase (EC 4.1.1.17), encoded by g.27477.CDS.5786 or (g.27477.CDS.2652 or g.27477.CDS.3652).
- 2-acetamido-5-oxopentanoate + NADP+ + phosphate <-> N-acetyl-L-gamma-glutamyl phosphate(3-) + H+ + NADPH in the cytosol. N-acetyl-g-glutamyl-phosphate reductase (EC 1.2.1.38), encoded by 742733.3.peg.1637.
- L-argininium(1+) + H2O -> Ornithine + Urea in the cytosol. Arginase (EC 3.5.3.1), encoded by g.27477.CDS.2107.
- L-Glutamate 5-semialdehyde -> 1-Pyrroline-5-carboxylate + H2O + H+ in the cytosol. L-Glutamate 5-Semialdehyde Dehydratase (Spontaneous), encoded by unknown gene.